AGORA2 Yersinia enterocolitica NFO: Nucleotide interconversion
Organism: Yersinia enterocolitica NFO
76 reactions and 69 genes.

1. 2,3-Cyclic UMP 3-nucleotidohydrolase, EC 3.1.4.16
   2,3-cyclic UMP(1-) + H2O → 3-UMP(2-) + H+  (cytosol)
   Genes: WP_019080707.1 or NFO_RS15135 or NFO_RS12130

2. 2,3-Cyclic CMP 3-nucleotidohydrolase, EC 3.1.4.16
   2,3-Cyclic CMP + H2O → 3-cmp + H+  (cytosol)
   Genes: NFO_RS15135 or NFO_RS12130 or WP_019080707.1

3. 2,3-Cyclic AMP 3-nucleotidohydrolase, EC 3.1.4.16
   2,3-Cyclic AMP + H2O → 3-AMP(2-) + H+  (cytosol)
   Genes: NFO_RS12130 or NFO_RS15135 or WP_019080707.1

4. 2,3-Cyclic GMP 3-nucleotidohydrolase, EC 3.1.4.16
   2,3-Cyclic GMP + H2O → 3-GMP + H+  (cytosol)
   Genes: WP_019080707.1 or NFO_RS15135 or NFO_RS12130

5. Adenylate Kinase, EC 2.7.4.3
   AMP + ATP ⇌ 2 ADP  (cytosol)
   Genes: NFO_RS16050 or WP_005158184.1

6. Adenylate Cyclase, EC 4.6.1.1
   ATP → 3,5-cyclic AMP(1-) + Diphosphate  (cytosol)
   Genes: (WP_019080197.1 or NFO_RS08585 or WP_026017808.1 or NFO_RS01600) or (NFO_RS01600 or NFO_RS08585 or WP_026017808.1 or WP_019080197.1)

7. 3, 5-Cyclic-Nucleotide Phosphodiesterase, EC 3.1.4.17, 3.1.4.53
   3,5-cyclic AMP(1-) + H2O → AMP + H+  (cytosol)
   Genes: NFO_RS15225 or WP_019081152.1 or NFO_RS01540

8. ADPribose Diphosphatase, EC 3.6.1.13
   ADPribose + H2O → AMP + 2 H+ + alpha-D-Ribose 5-phosphate  (cytosol)
   Genes: WP_019079942.1 or NFO_RS01550

9. Adenosine Monophosphate Deaminase, EC 3.5.4.17, 3.5.4.6
   AMP + H2O + H+ → IMP + Ammonium  (cytosol)
   Genes: NFO_RS03430

10. Adenylosuccinate Synthase, EC 6.3.4.4
   L-aspartate + GTP + IMP → N6-(1,2-Dicarboxyethyl)-AMP + GDP + 2 H+ + phosphate  (cytosol)
   Genes: NFO_RS12215 or WP_005175500.1

11. IMP Dehydrogenase, EC 1.1.1.205
   H2O + IMP + NAD+ → H+ + NADH + Xanthosine 5-phosphate  (cytosol)
   Genes: NFO_RS19800 or WP_005172545.1

12. 5-Nucleotidase (XMP), EC 3.1.3.5
   H2O + Xanthosine 5-phosphate → phosphate + xanthosine  (cytosol)
   Genes: NFO_RS15970 or NFO_RS15135

13. Purine-Nucleoside Phosphorylase (Xanthosine), EC 2.4.2.-, 2.4.2.1
   phosphate + xanthosine ⇌ alpha-D-Ribose 1-phosphate + Xanthine  (cytosol)
   Genes: (NFO_RS11280 or NFO_RS03325) or NFO_RS13900 or (WP_019080963.1 or WP_005159070.1)

14. Purine-Nucleoside Phosphorylase (Adenosine), EC 2.4.2.1
   Adenosine + phosphate ⇌ Adenine + alpha-D-Ribose 1-phosphate  (cytosol)
   Genes: (NFO_RS03325 or NFO_RS11280) or NFO_RS13900 or (WP_005159070.1 or WP_019080963.1)

15. Xanthosine hydrolase, EC 3.2.2.8
   H2O + xanthosine → D-ribose + Xanthine  (cytosol)
   Genes: NFO_RS22315

16. Guanosine Aminohydrolase, EC 3.5.4.15
   Guanosine + H2O + H+ ⇌ Ammonium + xanthosine  (cytosol)
   Genes: NFO_RS14250

17. AMP nucleosidase, EC 3.2.2.4
   AMP + H2O → Adenine + alpha-D-Ribose 5-phosphate  (cytosol)
   Genes: NFO_RS03420 or WP_019079412.1

18. Ap4A hydrolase, EC 3.6.1.41
   P(1),P(4)-bis(5-adenosyl) tetraphosphate(4-) + H2O → 2 ADP + 2 H+  (cytosol)
   Genes: NFO_RS11050

19. 3, 5-Bisphosphate Nucleotidase, EC 3.1.3.7, 3.1.3.97
   H2O + adenosine 3,5-bismonophosphate(4-) → AMP + phosphate  (cytosol)
   Genes: NFO_RS12125

20. 3,5-Cyclic-nucleotide 5-nucleotidohydrolase
   3,5-Cyclic nucleotide + H2O ⇌ Nucleoside 5-phosphate  (cytosol)
   Genes: NFO_RS15225 or WP_019081152.1 or NFO_RS01540

21. ATPcytidine 5-Phosphotransferase, EC 2.7.1.213, 2.7.1.48
   ATP + Cytidine → ADP + CMP + H+  (cytosol)
   Genes: NFO_RS14290 or WP_026018019.1 or (WP_019080381.1 or NFO_RS10000)

22. cytidine kinase (GTP), EC 2.7.1.213, 2.7.1.48
   Cytidine + GTP → CMP + GDP + H+  (cytosol)
   Genes: NFO_RS14290 or WP_026018019.1 or (NFO_RS10000 or WP_019080381.1)

23. Cytidylate Kinase (CMP), EC 2.7.4.14, 2.7.4.25
   ATP + CMP ⇌ ADP + CDP  (cytosol)
   Genes: NFO_RS06380 or WP_005159905.1

24. Nucleoside-Diphosphate Kinase (ATP:CDP), EC 2.7.4.6
   ATP + CDP ⇌ ADP + CTP  (cytosol)
   Genes: NFO_RS19865 or WP_019081823.1

25. dCTP deaminase, EC 3.5.4.13
   CTP + H2O + H+ → Ammonium + UTP  (cytosol)
   Genes: NFO_RS14285

26. CTP Synthase (NH3), EC 6.3.4.2
   ATP + Ammonium + UTP → ADP + CTP + 2 H+ + phosphate  (cytosol)
   Genes: NFO_RS13755 or WP_019080940.1

27. ribonucleoside-triphosphate reductase (CTP), EC 1.17.4.2
   CTP + Reduced thioredoxin → dCTP + H2O + Oxidized thioredoxin  (cytosol)
   Genes: NFO_RS11725

28. dCTP deaminase, EC 3.5.4.13
   dCTP + H2O + H+ → dUTP + Ammonium  (cytosol)
   Genes: NFO_RS14285

29. Nucleoside-Diphosphate Kinase (ATP:dUDP), EC 2.7.4.6
   ATP + dUDP ⇌ ADP + dUTP  (cytosol)
   Genes: NFO_RS19865 or WP_019081823.1

30. Nucleoside-Diphosphate Kinase (ATP:dCDP), EC 2.7.4.6
   ATP + dCDP ⇌ ADP + dCTP  (cytosol)
   Genes: NFO_RS19865 or WP_019081823.1

31. UTPcytidine 5-phosphotransferase, EC 2.7.1.48
   Cytidine + UTP → CMP + H+ + UDP  (cytosol)
   Genes: NFO_RS14290 or WP_026018019.1 or (WP_019080381.1 or NFO_RS10000)

32. Nucleoside-Diphosphate Kinase (ATP:UDP), EC 2.7.4.6
   ATP + UDP ⇌ ADP + UTP  (cytosol)
   Genes: NFO_RS19865 or WP_019081823.1

33. ribonucleoside-triphosphate reductase (UTP), EC 1.17.4.2
   Reduced thioredoxin + UTP → dUTP + H2O + Oxidized thioredoxin  (cytosol)
   Genes: NFO_RS11725

34. Ribonucleoside-Diphosphate Reductase (CDP), EC 1.17.4.1
   CDP + Reduced thioredoxin → dCDP + H2O + Oxidized thioredoxin  (cytosol)
   Genes: NFO_RS21315 or (NFO_RS21705 and NFO_RS21695 and NFO_RS21700) or NFO_RS21320

35. Cytidylate Kinase (dCMP), EC 2.7.4.13, 2.7.4.14, 2.7.4.25
   ATP + dCMP ⇌ ADP + dCDP  (cytosol)
   Genes: NFO_RS06380 or WP_005159905.1

36. Deoxyguanylate Kinase (dGMP:ATP), EC 2.7.4.12, 2.7.4.13, 2.7.4.8
   ATP + dGMP ⇌ ADP + dGDP  (cytosol)
   Genes: (NFO_RS09600 or WP_004704191.1 or NFO_RS11785) or (NFO_RS09600 or WP_004704191.1 or NFO_RS11785)

37. Nucleoside-Diphosphate Kinase (ATP:dGDP), EC 2.7.4.6
   ATP + dGDP ⇌ ADP + dGTP  (cytosol)
   Genes: NFO_RS19865 or WP_019081823.1

38. Nucleoside triphosphate tripolyhydrolase, EC 3.1.5.1
   dGTP + H2O → Deoxyguanosine + triphosphate(5-)  (cytosol)
   Genes: WP_019080466.1

39. adenylate kinase (Inorganic triphosphate), EC 2.7.4.3
   AMP + triphosphate(5-) ⇌ ADP + Diphosphate  (cytosol)
   Genes: WP_005158184.1 or NFO_RS16050

40. Deoxyuridine Kinase (ATP:Deoxyuridine), EC 2.7.1.145, 2.7.1.21
   ATP + Deoxyuridine → ADP + dUMP + H+  (cytosol)
   Genes: (NFO_RS04080 or WP_019079518.1) or WP_019080447.1

41. Thymidylate Synthase, EC 2.1.1.45
   dUMP + 5,10-Methylenetetrahydrofolate → 7,8-Dihydrofolate + dTMP  (cytosol)

42. DTMP Kinase, EC 2.7.4.12, 2.7.4.13, 2.7.4.9
   ATP + dTMP → ADP + dTDP  (cytosol)
   Genes: NFO_RS05845 or WP_019079795.1

43. Nucleoside-Diphosphate Kinase (ATP:dTDP), EC 2.7.4.6
   ATP + dTDP ⇌ ADP + dTTP  (cytosol)
   Genes: NFO_RS19865 or WP_019081823.1

44. ATP:dUMP Phosphotransferase, EC 3.2.1.18
   ATP + dUMP ⇌ ADP + dUDP  (cytosol)
   Genes: (NFO_RS09600 or WP_004704191.1 or NFO_RS11785) or WP_019079795.1

45. Deoxyuridine Phosphorylase, EC 2.4.2.1, 2.4.2.2, 2.4.2.3, 2.4.2.4
   Deoxyuridine + phosphate ⇌ 2-Deoxy-D-ribose 1-phosphate + uracil  (cytosol)
   Genes: (NFO_RS11280 or NFO_RS03325) or (WP_019080963.1 or WP_005159070.1)

46. guanosine-5-triphosphate,3-diphosphate diphosphatase, EC 3.6.1.40
   Guanosine 3-diphosphate 5-triphosphate + H2O → H+ + phosphate + Guanosine 3,5-bis(diphosphate)  (cytosol)
   Genes: NFO_RS08710

47. guanosine-3,5-bis(diphosphate) 3-diphosphatase, EC 3.1.7.2
   H2O + Guanosine 3,5-bis(diphosphate) → GDP + Diphosphate  (cytosol)
   Genes: NFO_RS09610

48. Inosine hydrolase, EC 3.2.2.8
   H2O + Inosine → Hypoxanthine + D-ribose  (cytosol)
   Genes: NFO_RS22315

49. Nucleoside-Diphosphate Kinase (ATP:GDP), EC 2.7.4.6
   ATP + GDP ⇌ ADP + GTP  (cytosol)
   Genes: NFO_RS19865 or WP_019081823.1

50. Nucleoside-Diphosphate Kinase (ATP:DIDP), EC 2.7.4.6
   ATP + dIDP ⇌ ADP + dITP(4-)  (cytosol)
   Genes: WP_019081823.1

51. ATP:nucleoside-phosphate phosphotransferase
   ATP + Nucleoside phosphate ⇌ ADP + Nucleoside diphosphate  (cytosol)
   Genes: NFO_RS09600 or WP_004704191.1 or NFO_RS11785

52. 5-Nucleotidase (dAMP), EC 3.1.3.5, 3.1.3.89
   dAMP(2-) + H2O → 2-deoxyadenosine + phosphate  (cytosol)
   Genes: NFO_RS15970 or NFO_RS15135

53. Deoxyadenosine Deaminase, EC 3.5.4.4
   2-deoxyadenosine + H2O + H+ → Deoxyinosine + Ammonium  (cytosol)
   Genes: NFO_RS03645 or WP_026017839.1

54. 5-Nucleotidase (AMP), EC 3.1.3.5
   AMP + H2O → Adenosine + phosphate  (cytosol)
   Genes: NFO_RS15135 or NFO_RS15970

55. Adenosine Kinase, EC 2.7.1.20, 2.7.1.74
   Adenosine + ATP → ADP + AMP + H+  (cytosol)
   Genes: NFO_RS10765 or WP_019080501.1

56. 5-Nucleotidase (dGMP), EC 3.1.3.5, 3.1.3.89
   dGMP + H2O → Deoxyguanosine + phosphate  (cytosol)
   Genes: NFO_RS15135 or NFO_RS15970

57. 3, 5-Cyclic-Nucleotide Phosphodiesterase, EC 3.1.4.17, 3.1.4.35
   3,5-cyclic GMP(1-) + H2O → GMP + H+  (cytosol)
   Genes: WP_019081152.1 or NFO_RS01540 or NFO_RS15225

58. Guanylate Kinase (GMP:ATP), EC 2.7.4.8
   ATP + GMP ⇌ ADP + GDP  (cytosol)
   Genes: (WP_004704191.1 or NFO_RS09600 or NFO_RS11785) or (WP_004704191.1 or NFO_RS09600 or NFO_RS11785)

59. guanylate kinase (GMPdATP), EC 2.7.4.8
   dATP + GMP ⇌ dADP + GDP  (cytosol)
   Genes: WP_004704191.1 or NFO_RS09600 or NFO_RS11785

60. Nucleoside-Diphosphate Kinase (ATP:dADP), EC 2.7.4.6
   ATP + dADP ⇌ ADP + dATP  (cytosol)
   Genes: NFO_RS19865 or WP_019081823.1

61. ATP:AMP Phosphotransferase Ec:2.7.4.11
   ATP + dAMP(2-) ⇌ ADP + dADP  (cytosol)
   Genes: NFO_RS16050 or WP_005158184.1

62. GMP Reductase, EC 1.7.1.7
   GMP + 2 H+ + NADPH → IMP + NADP+ + Ammonium  (cytosol)
   Genes: NFO_RS10760

63. 5-Nucleotidase (GMP), EC 3.1.3.5
   GMP + H2O → Guanosine + phosphate  (cytosol)
   Genes: NFO_RS15970 or NFO_RS15135

64. Guanosine ribohydrolase, EC 3.2.2.1
   Guanosine + H2O → Guanine + D-ribose  (cytosol)
   Genes: NFO_RS22315

65. guanosine kinase, EC 2.7.1.73
   ATP + Guanosine → ADP + GMP + H+  (cytosol)
   Genes: NFO_RS15985

66. Ribonucleoside-Diphosphate Reductase (ADP), EC 1.17.4.1
   ADP + Reduced thioredoxin → dADP + H2O + Oxidized thioredoxin  (cytosol)
   Genes: NFO_RS21315 or (NFO_RS21695 and NFO_RS21705 and NFO_RS21700) or NFO_RS21320

67. Ribonucleoside-Diphosphate Reductase (GDP), EC 1.17.4.1
   GDP + Reduced thioredoxin → dGDP + H2O + Oxidized thioredoxin  (cytosol)
   Genes: NFO_RS21315 or (NFO_RS21700 and NFO_RS21705 and NFO_RS21695) or NFO_RS21320

68. Ribonucleoside-Diphosphate Reductase (UDP), EC 1.17.4.1
   Reduced thioredoxin + UDP → dUDP + H2O + Oxidized thioredoxin  (cytosol)
   Genes: NFO_RS21315 or (NFO_RS21700 and NFO_RS21705 and NFO_RS21695) or NFO_RS21320

69. ribonucleoside-triphosphate reductase (ATP), EC 1.17.4.2
   ATP + Reduced thioredoxin → dATP + H2O + Oxidized thioredoxin  (cytosol)
   Genes: NFO_RS11725

70. ribonucleoside-triphosphate reductase (GTP), EC 1.17.4.2
   GTP + Reduced thioredoxin → dGTP + H2O + Oxidized thioredoxin  (cytosol)
   Genes: NFO_RS11725

71. Sulfate Adenylyltransferase, EC 2.7.7.4
   ATP + H+ + sulfate → 5-adenylyl sulfate(2-) + Diphosphate  (cytosol)
   Genes: (NFO_RS10400 or WP_019080449.1) or NFO_RS10395

72. Adenylyl-Sulfate Kinase, EC 2.7.1.25
   5-adenylyl sulfate(2-) + ATP → ADP + H+ + Phosphoadenosine phosphosulfate  (cytosol)
   Genes: NFO_RS10390

73. Thymidine Kinase (ATP:Thymidine), EC 2.7.1.145, 2.7.1.21
   ATP + Thymidine → ADP + dTMP + H+  (cytosol)
   Genes: (WP_019079518.1 or NFO_RS04080) or WP_019080447.1

74. UMP Kinase, EC 2.7.4.14, 2.7.4.22, 2.7.4.4
   ATP + UMP ⇌ ADP + UDP  (cytosol)
   Genes: (WP_005158184.1 or NFO_RS16050) or (NFO_RS11785 or WP_004704191.1 or NFO_RS09600)

75. ITPcytidine 5-phosphotransferase, EC 2.7.4.14
   Cytidine + ITP(3-) → CMP + H+ + IDP(3-)  (cytosol)
   Genes: (WP_005159905.1 or NFO_RS06380) or (WP_019080381.1 or NFO_RS10000)

76. Nucleoside-Diphosphate Kinase (ATP:IDP), EC 2.7.4.6
   ATP + IDP(3-) ⇌ ADP + ITP(3-)  (cytosol)
   Genes: NFO_RS19865 or WP_019081823.1

Genes: WP_019080707.1, NFO_RS15135, NFO_RS12130, NFO_RS16050, WP_005158184.1, WP_019080197.1, NFO_RS08585, WP_026017808.1, NFO_RS01600, NFO_RS10765, WP_019080501.1, WP_019079942.1, NFO_RS01550, NFO_RS10390, NFO_RS12215, WP_005175500.1, NFO_RS03430, NFO_RS03420, WP_019079412.1, NFO_RS11050, NFO_RS12125, NFO_RS15225, WP_019081152.1, NFO_RS01540, NFO_RS13755, WP_019080940.1, NFO_RS14290, WP_026018019.1, WP_019080381.1, NFO_RS10000, WP_005159905.1, NFO_RS06380, NFO_RS03645, WP_026017839.1, NFO_RS14285, NFO_RS09600, WP_004704191.1, NFO_RS11785, NFO_RS05845, WP_019079795.1, NFO_RS04080, WP_019079518.1, WP_019080447.1, NFO_RS11280, NFO_RS03325, WP_019080963.1, WP_005159070.1, NFO_RS10760, NFO_RS22315, NFO_RS15985, NFO_RS08710, NFO_RS19800, WP_005172545.1, NFO_RS19865, WP_019081823.1, NFO_RS15970, WP_019080466.1, NFO_RS09610, NFO_RS13900, NFO_RS21315, NFO_RS21695, NFO_RS21705, NFO_RS21700, NFO_RS21320, NFO_RS11725, NFO_RS10400, WP_019080449.1, NFO_RS10395, NFO_RS14250